One subsystem of Path2Models BMID000000140465, a genome-scale metabolic model of Aggregatibacter aphrophilus (strain NJ8700): 24 reactions and 31 genes.
The model assigns no subsystems; reactions are grouped by the KEGG pathway of their KEGG reaction, so a group may be only a fragment of its pathway. Arrows are two-way because the pipeline did not curate directions.

1. 5-phosphoribosylamine:diphosphate phospho-alpha-D-ribosyltransferase (glutamate-amidating), EC 2.4.2.14
   H2O + L-glutamine zwitterion + 5-phosphoribosyl diphosphate <=> diphosphate(3-) + 5-phosphonato-D-ribosylaminium(1-) + L-glutamate  (intracellular)
   Genes: NT05HA_0945 or MetaCyc_GHVL_916_MONOMER
   KEGG R01072

2. L-Aspartate:2-oxoglutarate aminotransferase, EC 2.6.1.1
   oxaloacetate + L-glutamate <=> 2-oxoglutarate + L-aspartate(1-)  (intracellular)
   Genes: NT05HA_0782 or MetaCyc_GHVL_2325_MONOMER
   KEGG R00355

3. L-Alanine:2-oxoglutarate aminotransferase, EC 2.6.1.2
   pyruvate + L-glutamate <=> 2-oxoglutarate + L-alanine zwitterion  (intracellular)
   Genes: NT05HA_2365
   KEGG R00258

4. L-Glutamate:NADP+ oxidoreductase (deaminating), EC 1.4.1.13, 1.4.1.2, 1.4.1.3, 1.4.1.4
   H2O + NADP(+) + L-glutamate <=> H(+) + NH4(+) + 2-oxoglutarate + NADPH  (intracellular)
   Genes: NT05HA_0070 or NT05HA_0782 or MetaCyc_GHVL_70_MONOMER
   KEGG R00248

5. L-glutamate:NAD+ oxidoreductase (deaminating), EC 1.4.1.2, 1.4.1.3, 1.4.1.4
   H2O + NAD(+) + L-glutamate <=> H(+) + NADH(2-) + NH4(+) + 2-oxoglutarate  (intracellular)
   Genes: NT05HA_0070 or NT05HA_0782
   KEGG R00243

6. L-glutamate:NAD+ oxidoreductase (transaminating), EC 1.4.1.14
   H(+) + NADH(2-) + 2-oxoglutarate + L-glutamine zwitterion <=> NAD(+) + 2 L-glutamate  (intracellular)
   Genes: NT05HA_0070 or NT05HA_0782
   KEGG R00093

7. L-Glutamate:ammonia ligase (ADP-forming), EC 6.3.1.2
   H(+) + L-glutamine zwitterion + ADP + phosphate <=> NH4(+) + ATP + L-glutamate  (intracellular)
   Genes: NT05HA_0155 or MetaCyc_GHVL_153_MONOMER
   KEGG R00253

8. L-glutamine:D-fructose-6-phosphate isomerase (deaminating), EC 2.6.1.16
   L-glutamine zwitterion + beta-D-fructofuranose 6-phosphate(2-) <=> 2-ammonio-2-deoxy-D-glucopyranose 6-phosphate(1-) + L-glutamate  (intracellular)
   Genes: NT05HA_1806 or NT05HA_0270 or NT05HA_0549 or MetaCyc_GHVL_1769_MONOMER or MetaCyc_GHVL_1772_MONOMER
   KEGG R00768

9. L-Glutamine amidohydrolase, EC 1.4.1.13, 1.4.7.1, 3.5.1.2, 3.5.1.38, 4.3.3.6, 6.3.5.4, 6.3.5.5
   H2O + L-glutamine zwitterion <=> NH4(+) + L-glutamate  (intracellular)
   Genes: NT05HA_0155 or MetaCyc_GHVL_2117_MONOMER
   KEGG R00256

10. L-aspartate:L-glutamine amido-ligase (AMP-forming), EC 6.3.5.4
   H2O + ATP + L-glutamine zwitterion + L-aspartate(1-) <=> H(+) + diphosphate(3-) + AMP + L-asparagine zwitterion + L-glutamate  (intracellular)
   Genes: NT05HA_0004 or NT05HA_2155 or MetaCyc_GHVL_2117_MONOMER
   KEGG R00578

11. L-aspartate:ammonia ligase (AMP-forming), EC 6.3.1.1, 6.3.5.4
   H(+) + diphosphate(3-) + AMP + L-asparagine zwitterion <=> NH4(+) + ATP + L-aspartate(1-)  (intracellular)
   Genes: NT05HA_2155 or NT05HA_0004 or MetaCyc_GHVL_2117_MONOMER
   KEGG R00483

12. IMP:L-aspartate ligase (GDP-forming), EC 6.3.4.4
   H(+) + IMP(2-) + L-aspartate(1-) + GTP <=> 2 H(+) + GDP(2-) + N(6)-(1,2-dicarboxylatoethyl)-AMP(4-) + phosphate  (intracellular)
   Genes: NT05HA_0265 or MetaCyc_GHVL_263_MONOMER
   KEGG R01135

13. N6-(1,2-dicarboxyethyl)AMP AMP-lyase (fumarate-forming), EC 4.3.2.2
   AMP + fumarate(2-) <=> N(6)-(1,2-dicarboxylatoethyl)-AMP(4-)  (intracellular)
   Genes: NT05HA_1638 or MetaCyc_GHVL_1598_MONOMER
   KEGG R01083

14. L-Asparagine amidohydrolase, EC 3.5.1.1, 3.5.1.38, 3.5.5.4
   NH4(+) + L-aspartate(1-) <=> L-asparagine zwitterion + H2O  (intracellular)
   Genes: NT05HA_0004 or NT05HA_2155 or MetaCyc_GHVL_5_MONOMER
   KEGG R00485

15. L-Citrulline:L-aspartate ligase (AMP-forming), EC 6.3.4.5
   H(+) + diphosphate(3-) + AMP + (N(omega)-L-arginino)succinate(1-) <=> L-citrulline zwitterion + ATP + L-aspartate(1-)  (intracellular)
   Genes: NT05HA_0416 or MetaCyc_GHVL_408_MONOMER
   KEGG R01954

16. L-Aspartate ammonia-lyase, EC 3.5.1.38, 4.3.1.1
   NH4(+) + fumarate(2-) <=> L-aspartate(1-)  (intracellular)
   Genes: NT05HA_1685 or MetaCyc_GHVL_1645_MONOMER
   KEGG R00490

17. L-alanine:oxaloacetate aminotransferase, EC 2.6.1.12
   pyruvate + L-aspartate(1-) <=> L-alanine zwitterion + oxaloacetate  (intracellular)
   Genes: NT05HA_2365
   KEGG R00400

18. L-Alanine:glyoxylate aminotransferase, EC 2.6.1.44
   pyruvate + glycine <=> L-alanine zwitterion + glyoxylate  (intracellular)
   Genes: NT05HA_2365
   KEGG R00369

19. L-Alanine:NAD+ oxidoreductase (deaminating), EC 1.4.1.1
   H2O + L-alanine zwitterion + NAD(+) <=> H(+) + NADH(2-) + NH4(+) + pyruvate  (intracellular)
   Genes: NT05HA_2365
   KEGG R00396

20. Carbon-dioxide:ammonia ligase (ADP-forming,carbamate-phosphorylating), EC 6.3.4.16
   3 H(+) + carbamoyl phosphate(2-) + 2 ADP + phosphate <=> CO(2) + NH4(+) + H2O + 2 ATP  (intracellular)
   Genes: NT05HA_2159
   KEGG R00149

21. carbamoyl-phosphate:L-aspartate carbamoyltransferase, EC 2.1.3.2
   H(+) + N-carbamoyl-L-aspartate(2-) + phosphate <=> carbamoyl phosphate(2-) + L-aspartate(1-)  (intracellular)
   Genes: MetaCyc_GHVL_2120_MONOMER
   KEGG R01397

22. hydrogen-carbonate:L-glutamine amido-ligase (ADP-forming, carbamate-phosphorylating), EC 6.3.5.5
   H2O + 2 ATP + L-glutamine zwitterion + bicarbonate <=> 2 H(+) + carbamoyl phosphate(2-) + 2 ADP + L-glutamate + phosphate  (intracellular)
   Genes: MetaCyc_GHVL_2120_MONOMER
   KEGG R00575

23. L-Glutamate:NADP+ oxidoreductase (transaminating), EC 1.4.1.13
   H(+) + 2-oxoglutarate + L-glutamine zwitterion + NADPH <=> NADP(+) + 2 L-glutamate  (intracellular)
   Genes: NT05HA_0070 or NT05HA_0782
   KEGG R00114

24. 2-(Nomega-L-arginino)succinate arginine-lyase (fumarate-forming), EC 4.3.2.1
   L-argininium(1+) + fumarate(2-) <=> (N(omega)-L-arginino)succinate(1-)  (intracellular)
   Genes: NT05HA_0072 or MetaCyc_GHVL_71_MONOMER or MetaCyc_GHVL_72_MONOMER
   KEGG R01086

Subsystem: Alanine, aspartate and glutamate metabolism